Pathway: Phenylalanine, tyrosine and tryptophan biosynthesis - Marinobacter sp. MMG032
KEGG pathway mamm00400
Organism: Marinobacter sp. MMG032 (Prokaryotes > Bacteria > other Gammaproteobacteria > Marinobacter)
Genes are placed on KEGG's reference pathway by orthology. The organism may not use every step.
Only part of this genome's gene assignments is listed here.
Class: Metabolism > Amino acid metabolism

Shikimate pathway, phosphoenolpyruvate + erythrose-4P => chorismate (module M00022, complete in this genome)
1. Phosphoenolpyruvate + D-Erythrose 4-phosphate => 2-Dehydro-3-deoxy-D-arabino-heptonate 7-phosphate. Reaction R01826.
2. 2-Dehydro-3-deoxy-D-arabino-heptonate 7-phosphate => 3-Dehydroquinate. 2-Dehydro-3-deoxy-D-arabino-heptonate 7-phosphate <=> 3-Dehydroquinate + Orthophosphate (R03083, EC 4.2.3.4). Catalysed by 3-dehydroquinate synthase: aroB (ABNF92_06875).
3. 3-Dehydroquinate <=> 3-Dehydroshikimate. 3-Dehydroquinate <=> 3-Dehydroshikimate + H2O (R03084, EC 4.2.1.10). Catalysed by 3-dehydroquinate dehydratase II: aroQ (ABNF92_13060).
4. 3-Dehydroshikimate <=> Shikimate. Shikimate + NADP+ <=> 3-Dehydroshikimate + NADPH + H+ (R02413, EC 1.1.1.25). Catalysed by shikimate dehydrogenase: aroE (ABNF92_10645).
5. Shikimate => Shikimate 3-phosphate. Reaction R02412.
6. Shikimate 3-phosphate <=> 5-O-(1-Carboxyvinyl)-3-phosphoshikimate. Reaction R03460.
7. 5-O-(1-Carboxyvinyl)-3-phosphoshikimate => Chorismate. 5-O-(1-Carboxyvinyl)-3-phosphoshikimate <=> Chorismate + Orthophosphate (R01714, EC 4.2.3.5). Catalysed by chorismate synthase: aroC (ABNF92_00330).

Tryptophan biosynthesis, chorismate => tryptophan (module M00023, complete in this genome)
1. Chorismate => Anthranilate. Chorismate + Ammonia <=> Anthranilate + Pyruvate + H2O (R00985, EC 4.1.3.27). Catalysed by anthranilate synthase component I: trpE (ABNF92_12695). Alternatively: Chorismate + L-Glutamine <=> Anthranilate + Pyruvate + L-Glutamate (R00986, EC 4.1.3.27). Catalysed by anthranilate synthase component I: trpE.
2. Anthranilate <=> N-(5-Phospho-D-ribosyl)anthranilate. Reaction R01073.
3. N-(5-Phospho-D-ribosyl)anthranilate <=> 1-(2-Carboxyphenylamino)-1-deoxy-D-ribulose 5-phosphate. Reaction R03509.
4. 1-(2-Carboxyphenylamino)-1-deoxy-D-ribulose 5-phosphate <=> Indoleglycerol phosphate. 1-(2-Carboxyphenylamino)-1-deoxy-D-ribulose 5-phosphate <=> Indoleglycerol phosphate + CO2 + H2O (R03508, EC 4.1.1.48). Catalysed by indole-3-glycerol phosphate synthase: trpC (ABNF92_12680).
5. Indoleglycerol phosphate <=> L-Tryptophan. L-Serine + Indoleglycerol phosphate <=> L-Tryptophan + D-Glyceraldehyde 3-phosphate + H2O (R02722, EC 4.2.1.20). Catalysed by tryptophan synthase alpha chain: trpA (ABNF92_00385).

Further reactions
- Chorismate <=> Prephenate (R01715, EC 5.4.99.5). Catalysed by chorismate mutase / prephenate dehydratase: pheA (ABNF92_02570).
- Prephenate => Phenylpyruvate. Prephenate <=> Phenylpyruvate + H2O + CO2 (R01373, EC 4.2.1.51). Catalysed by chorismate mutase / prephenate dehydratase: pheA.
- Phenylpyruvate <=> L-Phenylalanine. L-Phenylalanine + 2-Oxoglutarate <=> Phenylpyruvate + L-Glutamate (R00694, EC 2.6.1.1, 2.6.1.9). Catalysed by aspartate aminotransferase: ABNF92_02520; histidinol-phosphate aminotransferase: hisC (ABNF92_02565), hisC (ABNF92_17050).
- 3-(4-Hydroxyphenyl)pyruvate <=> L-Tyrosine. L-Tyrosine + 2-Oxoglutarate <=> 3-(4-Hydroxyphenyl)pyruvate + L-Glutamate (R00734, EC 2.6.1.1, 2.6.1.9). Catalysed by aspartate aminotransferase: ABNF92_02520; histidinol-phosphate aminotransferase: hisC.
- L-Arogenate => L-Phenylalanine. L-Arogenate <=> L-Phenylalanine + H2O + CO2 (R00691, EC 4.2.1.51). Catalysed by chorismate mutase / prephenate dehydratase: pheA.
- Indoleglycerol phosphate <=> Indole. Indoleglycerol phosphate <=> Indole + D-Glyceraldehyde 3-phosphate (R02340, EC 4.2.1.20). Catalysed by tryptophan synthase alpha chain: trpA.
- Indole => L-Tryptophan. L-Serine + Indole <=> L-Tryptophan + H2O (R00674, EC 4.2.1.20). Catalysed by tryptophan synthase alpha chain: trpA.

Modules complete in this genome
- Shikimate pathway, phosphoenolpyruvate + erythrose-4P => chorismate (M00022)
- Tryptophan biosynthesis, chorismate => tryptophan (M00023)
